Lysine biosynthesis in an organism or community that the file does not name
Subsystem of Escherichia_33 (cgj-tang/MAMBO_MCMC_run), a genome-scale metabolic model of an organism or community that the file does not name. It holds 9 reactions and 8 genes.
The model file names no subsystems; reactions are grouped by the subsystem or pathway that their identifiers have in BiGG, VMH, KEGG or MetaCyc, so a group may be only a fragment of its pathway.

- H2O + N-Succinyl-L-2,6-diaminopimelate ⇌ Succinate + LL-2,6-Diaminopimelate in the cytosol_0. N-Succinyl-LL-2,6-diaminoheptanedioate amidohydrolase (EC 3.5.1.18), encoded by kb|g.3206.peg.403.
- LL-2,6-Diaminopimelate ⇌ meso-2,6-Diaminopimelate in the cytosol_0. LL-2,6-Diaminoheptanedioate 2-epimerase (EC 5.1.1.7), encoded by kb|g.3206.peg.1022.
- ATP + meso-2,6-Diaminopimelate + UDP-N-acetylmuramoyl-L-alanyl-D-glutamate → ADP + Phosphate + H+ + UDP-N-acetylmuramoyl-L-alanyl-D-gamma-glutamyl-meso-2-6-diaminopimelate in the cytosol_0. UDP-N-acetylmuramoyl-L-alanyl-D-glutamate:meso-2,6- (EC 6.3.2.13), encoded by kb|g.3206.peg.2338.
- ATP + Ala-Ala + UDP-N-acetylmuramoyl-L-alanyl-D-gamma-glutamyl-meso-2-6-diaminopimelate → ADP + Phosphate + H+ + UDP-N-acetylmuramoyl-L-alanyl-D-glutamyl-6-carboxy-L-lysyl-D-alanyl- D-alanine in the cytosol_0. UDP-N-acetylmuramoyl-L-alanyl-D-glutamyl-meso-2,6- (EC 6.3.2.10, 6.3.2.15), encoded by kb|g.3206.peg.2111.
- H+ + meso-2,6-Diaminopimelate ⇌ CO2 + L-Lysine in the cytosol_0. meso-2,6-Diaminoheptanedioate carboxy-lyase (EC 4.1.1.20), encoded by kb|g.3206.peg.612.
- 2-Oxoglutarate + N-Succinyl-L-2,6-diaminopimelate ⇌ L-Glutamate + N-Succinyl-L-2-amino-6-oxopimelate in the cytosol_0. N-Succinyl-L-2,6-diaminoheptanedioate:2-ocoglytarate (EC 2.6.1.17), encoded by kb|g.3206.peg.1681.
- CoA + N-Succinyl-L-2-amino-6-oxopimelate → H2O + Succinyl-CoA + tetrahydrodipicolinate in the cytosol_0. Succinyl-CoA:2,3,4,5-tetrahydropyridine-2,6-dicarboxylate (EC 2.3.1.117), encoded by kb|g.3206.peg.2497.
- NADP + tetrahydrodipicolinate ⇌ NADPH + H+ + Dihydrodipicolinate in the cytosol_0. 2,3,4,5-Tetrahydrodipicolinate:NADP+ oxidoreductase (EC 1.3.1.26), encoded by kb|g.3206.peg.4770.
- L-2-Amino-6-oxopimelate → H2O + H+ + tetrahydrodipicolinate in the cytosol_0. rxn03012 (EC 3.5.99.-), encoded by unknown gene.